Pathway: Sulfur cycle - Arcanobacterium pinnipediorum
KEGG pathway apii01320
Organism: Arcanobacterium pinnipediorum (Prokaryotes > Bacteria > Actinomycetota > Arcanobacterium)
The steps and any description are KEGG's general ones. This genome's genes are matched to them by orthology.
Class: Pathway map

## Reactions
Hydrogen sulfide => L-Cysteine. O-Acetyl-L-serine + Hydrogen sulfide <=> L-Cysteine + Acetate (R00897, EC 2.5.1.47). Catalysed by cysteine synthase: cysK (NG665_02210).

## Modules complete in this genome
Cysteine biosynthesis, serine => cysteine (M00021)
